Path2Models BMID000000140505: Lipoic acid metabolism
Organism: Escherichia coli (strain B / REL606)
6 reactions and 4 genes.
The model assigns no subsystems; reactions are grouped by the KEGG pathway of their KEGG reaction, so a group may be only a fragment of its pathway. Arrows are two-way because the pipeline did not curate directions.

1. R07771, EC 2.7.7.63
   AMP + a [lipoyl-carrier protein] N6-lipoyl-L-lysine <=> lipoyl-AMP(1-) + apoprotein  (intracellular)
   Genes: ECB_04262

2. ATP:lipoate adenylyltransferase, EC 2.7.7.63
   H(+) + lipoate + ATP <=> diphosphate(3-) + lipoyl-AMP(1-)  (intracellular)
   Genes: ECB_04262 or MetaCyc_GCQD_4527_MONOMER

3. lipoyl-[acp]:protein N6-lipoyltransferase, EC 2.3.1.181
   holo-[acyl-carrier protein] + a [lipoyl-carrier protein] N6-lipoyl-L-lysine <=> Lipoyl-[acp] + apoprotein  (intracellular)
   Genes: ECB_00599

4. octanoyl-[acp]:sulfur sulfurtransferase, EC 2.8.1.8
   2 5'-deoxyadenosine + 2 L-methionine zwitterion + Lipoyl-[acp] <=> 2 S-adenosyl-L-methionine + 2 a sulfur acceptor + octanoyl-[acyl-carrier protein]  (intracellular)
   Genes: ECB_00597

5. protein N6-(octanoyl)lysine:sulfur sulfurtransferase, EC 2.8.1.8
   2 5'-deoxyadenosine + 2 L-methionine zwitterion + a [lipoyl-carrier protein] N6-lipoyl-L-lysine <=> 2 S-adenosyl-L-methionine + Protein N6-(octanoyl)lysine + 2 a sulfur acceptor  (intracellular)
   Genes: ECB_00597

6. octanoyl-[acp]:protein N6-octanoyltransferase, EC 2.3.1.181
   apoprotein + octanoyl-[acyl-carrier protein] <=> Protein N6-(octanoyl)lysine + holo-[acyl-carrier protein]  (intracellular)
   Genes: ECB_00599